GCA_003086375-draft (mjrimon/Sulfolobus-panGEM): L-valine biosynthesis
Organism: an organism or community that the file does not name
11 reactions and 2 genes.

- H+ + NADPH + ALCTT -> NADP + 2,3-Dihydroxy-isovalerate in the cytosol. 2,3-Dihydroxy-3-methylbutanoate:NADP+ oxidoreductase (isomerizing) (EC 1.1.1.86, 1.1.1.89), encoded by PVU69673.1. KEGG R03051; MetaNetX MNXR107913.
- 2,3-Dihydroxy-isovalerate -> H2O + 3-Methyl-2-oxobutanoate in the cytosol. 2,3-Dihydroxy-3-methylbutanoate hydro-lyase (EC 4.2.1.9), encoded by PVU69228.1. KEGG R01209; MetaNetX MNXR106867.
- NADP + 2,3-Dihydroxy-isovalerate <-> H+ + NADPH + 2-Oxo-3-hydroxyisovalerate in the cytosol. (R)-2,3-Dihydroxy-3-methylbutanoate:NADP+ oxidoreductase (isomerizing) (EC 1.1.1.86, 1.1.1.89), encoded by PVU69673.1.
- (2S)-2-hydroxy-2-methyl-3-oxobutanoate <-> 2-Oxo-3-hydroxyisovalerate in the cytosol. (S)-2-Acetolactate methylmutase (EC 1.1.1.86, 1.1.1.89), encoded by PVU69673.1.
- 2-Aceto-2-hydroxybutanoate <-> (R)-3-Hydroxy-3-methyl-2-oxopentanoate in the cytosol. (S)-2-Aceto-2-hydroxybutanoate:NADP+ oxidoreductase (isomerizing) (EC 1.1.1.86, 1.1.1.89), encoded by PVU69673.1.
- NADP + 2,3-Dihydroxy-3-methylvalerate <-> H+ + NADPH + (R)-3-Hydroxy-3-methyl-2-oxopentanoate in the cytosol. (R)-2,3-Dihydroxy-3-methylpentanoate:NADP+ oxidoreductase (isomerizing) (EC 1.1.1.86, 1.1.1.89), encoded by PVU69673.1.
- H+ + NADPH + 2-Aceto-2-hydroxybutanoate <-> NADP + 2,3-Dihydroxy-3-methylvalerate in the cytosol. ketol-acid reductoisomerase (2-Acetolactate) (EC 1.1.1.383), encoded by PVU69673.1.
- 2,3-Dihydroxy-3-methylvalerate -> H2O + 3MOP in the cytosol. (R)-2,3-Dihydroxy-3-methylpentanoate hydro-lyase (EC 4.2.1.9), encoded by PVU69228.1.
- 2,3-Dihydroxy-3-methylvalerate -> H2O + (R)-2-Oxo-3-methylpentanoate in the cytosol. dihydroxy-acid dehydratase (2,3-dihydroxy-3-methylpentanoate) (EC 4.2.1.9), encoded by PVU69228.1.
- NADP + (2R)-2,3-dihydroxy-3-methylbutanoate <-> H+ + NADPH + (2S)-2-hydroxy-2-methyl-3-oxobutanoate in the cytosol. (R)-2,3-Dihydroxy-3-methylbutanoate:NADP+ oxidoreductase (isomerizing) (EC 1.1.1.86, 1.1.1.89), encoded by PVU69673.1.
- (2R)-2,3-dihydroxy-3-methylbutanoate -> H2O + 3-Methyl-2-oxobutanoate in the cytosol. (R)-2,3-Dihydroxy-3-methylbutanoate hydro-lyase (EC 4.2.1.9), encoded by PVU69228.1.